Pentose phosphate pathway in Lactobacillus sp. UMNPBX13
Subsystem of Lactobacillus sp. UMNPBX13 (Tjmoutinho/Lactobacillus), a genome-scale metabolic model of Lactobacillus sp. UMNPBX13. It holds 15 reactions and 20 genes.
The model file names no subsystems; reactions are grouped by the subsystem or pathway that their identifiers have in BiGG, VMH, KEGG or MetaCyc, so a group may be only a fragment of its pathway.

1. ATP:D-ribose 5-phosphotransferase (rxn00772_c), EC 2.7.1.15
   ATP + D-Ribose <=> ADP + H+ + ribose-5-phosphate  (cytosol)
   Genes: 2042034_._3_._peg_._334 or 2042034_._3_._peg_._744

2. ATP:D-ribose-5-phosphate diphosphotransferase (rxn00770_c), EC 2.7.6.1
   ATP + ribose-5-phosphate <=> AMP + H+ + PRPP  (cytosol)
   Genes: 2042034_._3_._peg_._463 or 2042034_._3_._peg_._770

3. D-Ribose 1,5-phosphomutase (rxn00778_c), EC 5.4.2.2, 5.4.2.7
   Ribose 1-phosphate <=> ribose-5-phosphate  (cytosol)
   Genes: (2042034_._3_._peg_._1206 or 2042034_._3_._peg_._227) or 2042034_._3_._peg_._1954

4. ATP:2-dehydro-3-deoxy-D-gluconate 6-phosphotransferase (rxn01123_c), EC 2.7.1.178, 2.7.1.45
   ATP + 2-keto-3-deoxygluconate <=> ADP + H+ + 2-Keto-3-deoxy-6-phosphogluconate  (cytosol)
   Genes: 2042034_._3_._peg_._1171 or 2042034_._3_._peg_._758

5. 2-Deoxy-D-ribose 1-phosphate 1,5-phosphomutase (rxn01986_c), EC 5.4.2.7
   deoxyribose-1-phosphate <=> deoxyribose-5-phosphate  (cytosol)
   Genes: 2042034_._3_._peg_._1206 or 2042034_._3_._peg_._227

6. 2-deoxy-D-ribose-5-phosphate acetaldehyde-lyase (D-glyceraldehyde-3-phosphate-forming) (rxn00784_c), EC 4.1.2.4
   deoxyribose-5-phosphate <=> Acetaldehyde + Glyceraldehyde3-phosphate  (cytosol)
   Genes: 2042034_._3_._peg_._1205 or 2042034_._3_._peg_._1787

7. Sedoheptulose-7-phosphate:D-glyceraldehyde-3-phosphate glycolaldehyde transferase (rxn01200_c), EC 2.2.1.1
   Glyceraldehyde3-phosphate + Sedoheptulose7-phosphate => ribose-5-phosphate + D-Xylulose5-phosphate  (cytosol)

8. D-Ribulose-5-phosphate 3-epimerase (rxn01116_c), EC 5.1.3.1
   D-Ribulose5-phosphate <=> D-Xylulose5-phosphate  (cytosol)
   Genes: 2042034_._3_._peg_._2148 or 2042034_._3_._peg_._1981

9. D-Xylulose 5-phosphate D-glyceraldehyde-3-phosphate-lyase (adding phosphate; acetyl-phosphate-forming) (rxn01187_c), EC 4.1.2.22, 4.1.2.9
   Phosphate + D-Xylulose5-phosphate => H2O + Glyceraldehyde3-phosphate + Acetylphosphate  (cytosol)
   Genes: 2042034_._3_._peg_._395

10. Deoxyribokinase (rxn01987_c), EC 2.7.1.15
   ADP + H+ + deoxyribose-5-phosphate <=> ATP + Thyminose  (cytosol)
   Genes: 2042034_._3_._peg_._334 or 2042034_._3_._peg_._744

11. ATP:D-Gluconate 6-phosphotransferase (rxn01275_c), EC 2.7.1.12
   ATP + GLCN <=> ADP + H+ + 6-Phospho-D-gluconate  (cytosol)
   Genes: (2042034_._3_._peg_._1637 or 2042034_._3_._peg_._1704) or (2042034_._3_._peg_._1637 or 2042034_._3_._peg_._1704)

12. 6-Phospho-D-gluconate:NADP+ 2-oxidoreductase (decarboxylating) (rxn01115_c), EC 1.1.1.351, 1.1.1.44
   NADP + 6-Phospho-D-gluconate => NADPH + CO2 + D-Ribulose5-phosphate  (cytosol)
   Genes: 2042034_._3_._peg_._1783

13. D-ribose-5-phosphate aldose-ketose-isomerase (rxn00777_c), EC 5.3.1.6
   D-Ribulose5-phosphate => ribose-5-phosphate  (cytosol)

14. beta-D-Glucose-6-phosphate:NADP+ 1-oxoreductase (rxn01975_c), EC 1.1.1.49
   NADP + beta-D-Glucose 6-phosphate <=> NADPH + H+ + 6-phospho-D-glucono-1-5-lactone  (cytosol)
   Genes: 2042034_._3_._peg_._1784

15. 6-Phospho-D-glucono-1,5-lactone lactonohydrolase (rxn01476_c), EC 3.1.1.31
   H2O + 6-phospho-D-glucono-1-5-lactone => H+ + 6-Phospho-D-gluconate  (cytosol)
   Genes: 2042034_._3_._peg_._1599 or 2042034_._3_._peg_._495

Genes: 2042034_._3_._peg_._334, 2042034_._3_._peg_._744, 2042034_._3_._peg_._1171, 2042034_._3_._peg_._758, 2042034_._3_._peg_._2148, 2042034_._3_._peg_._1981, 2042034_._3_._peg_._1599, 2042034_._3_._peg_._495, 2042034_._3_._peg_._1206, 2042034_._3_._peg_._227, 2042034_._3_._peg_._1205, 2042034_._3_._peg_._1787, 2042034_._3_._peg_._463, 2042034_._3_._peg_._770, 2042034_._3_._peg_._1783, 2042034_._3_._peg_._395, 2042034_._3_._peg_._1637, 2042034_._3_._peg_._1704, 2042034_._3_._peg_._1784, 2042034_._3_._peg_._1954